Tyrosine metabolism in Campylobacter coli BIGS0003
Subsystem of AGORA2 Campylobacter coli BIGS0003, a genome-scale metabolic model of Campylobacter coli BIGS0003, version 2.01. It holds 8 reactions and 14 genes.

1. 3, 4-Dihydroxyphenylethyleneglycol:NAD+ Oxidoreductase (34DHOXPEGOX), EC 1.1.1.1
   3,4-Dihydroxymandelaldehyde + H+ + NADH <-> 3,4-Dihydroxyphenylethyleneglycol + NAD+  (cytosol)
   Genes: IC04_RS0104970 or WP_038855747.1

2. Arogenate dehydrogenase (NAD+) (L_AROND), EC 1.3.1.43
   L-Arogenate + NAD+ <-> CO2 + NADH + L-tyrosine  (cytosol)
   Genes: 1247729.4.1209_24.peg

3. 2-iminoacetate synthase (2IMZS)
   S-Adenosyl-L-methionine + NADPH + L-tyrosine <-> 5-Deoxyadenosine + H+ + Iminoglycine + L-methionine + NADP+ + p-Cresol  (cytosol)
   Genes: 1247729.4.1261.peg

4. Tyrosine Transaminase (TYRTA), EC 2.6.1.1, 2.6.1.5, 2.6.1.57, 2.6.1.9
   2-Oxoglutarate + L-tyrosine <-> 3-(4-hydroxyphenyl)pyruvate + L-glutamate  (cytosol)
   Genes: 1247729.4.1570_21.peg or 1247729.4.434_21.peg or 1247729.4.597_17_20.peg or 1247729.4.597_17_20.peg

5. 3-Maleylpyruvate cis-trans-isomerase (MPTI)
   Maleylpyruvate <-> 3-Fumarylpyruvate  (cytosol)
   Genes: WP_038854838.1 or WP_038855465.1 or WP_038854215.1

6. prephenate dehydrogenase (PPND), EC 1.3.1.12
   NAD+ + Prephenate -> 3-(4-hydroxyphenyl)pyruvate + CO2 + NADH  (cytosol)
   Genes: 1247729.4.1209_24.peg

7. PrephenateNADP+ oxidoreductase(decarboxylating) (PPND2), EC 1.3.1.13
   NADP+ + Prephenate -> 3-(4-hydroxyphenyl)pyruvate + CO2 + NADPH  (cytosol)
   Genes: IC04_RS0106340 or WP_038855475.1

8. ATP:[protein]-L-tyrosine O-phosphotransferase (receptor-type) (PTPT)
   ATP + H+ + Protein tyrosine <-> Protein Tyrosine Phosphate + ADP  (cytosol)
   Genes: WP_038855701.1 or WP_038855699.1

Genes: 1247729.4.1261.peg, IC04_RS0104970, WP_038855747.1, 1247729.4.1209_24.peg, WP_038854838.1, WP_038855465.1, WP_038854215.1, IC04_RS0106340, WP_038855475.1, WP_038855701.1, WP_038855699.1, 1247729.4.1570_21.peg, 1247729.4.434_21.peg, 1247729.4.597_17_20.peg